A KEGG organism pathway
Organism: Thermotoga petrophila RKU-1 (Prokaryotes > Bacteria > Thermotogota > Thermotoga)
Projected from a reference pathway through KEGG orthologs, so not all of it need apply to this organism.

Genes
Tpet_1312: protein translocase subunit secY/sec61 alpha [K03076]
Tpet_0468: protein translocase subunit secE/sec61 gamma [K03073]
Tpet_0441: protein translocase subunit secG [K03075]
Tpet_0067: protein-export membrane protein SecD [K03072]
Tpet_0066: protein translocase subunit secF [K03074]
Tpet_0068: protein translocase subunit yajC [K03210]
Tpet_1333: 60 kDa inner membrane insertion protein [K03217]
Tpet_1214: protein translocase subunit secA [K03070; EC 7.4.2.8]
Tpet_1227: signal recognition particle subunit FFH/SRP54 (srp54) [K03106; EC 3.6.5.4]
ffs (Tpet_R0052): SRP RNA; RNA component of signal recognition particle [K01983]
Tpet_0348: signal recognition particle-docking protein FtsY [K03110]
Tpet_1220: signal peptidase I [K03100; EC 3.4.21.89]
Tpet_0457: lipoprotein signal peptidase [K03101; EC 3.4.23.36]

The pathway described above: Protein export - Thermotoga petrophila RKU-1
KEGG pathway tpt03060
Class: Genetic Information Processing > Folding, sorting and degradation
